bin64.mdl (vicru93/Community-scale-metabolic-modelling-in-AD): Lipopolysaccharide biosynthesis
Organism: an organism or community that the file does not name
12 reactions and 2 genes.
The model file names no subsystems; reactions are grouped by the subsystem or pathway that their identifiers have in BiGG, VMH, KEGG or MetaCyc, so a group may be only a fragment of its pathway.

reaction | equation | compartment | EC | gene rule | PMID
(R)-3-Hydroxytetradecanoly-[acyl-carrier-protein]:UDP-N-acetyl-glucosamine 3-O-(3-hydroxytetradecanoyl)transferase | UDP-N-acetylglucosamine + H+ + HMA -> UDP-3-O-(beta-hydroxymyristoyl)-N-acetylglucosamine + ACP | cytosol | 2.3.1.129 | bin64.fa_assembly.RAST.CDS.659_mRNA and bin64.fa_assembly.RAST.CDS.659 | -
UDP-3-O-[(3R)-3-hydroxymyristoyl]-N-acetylglucosamine amidohydrolase | H2O + UDP-3-O-(beta-hydroxymyristoyl)-N-acetylglucosamine -> Acetate + UDP-3-O-(beta-hydroxymyristoyl)-D-glucosamine | cytosol | 3.5.1.108 | - | -
(3R)-3-hydroxymyristoyl-[acyl-carrier protein]:UDP-3-O-[(3R)-3-hydroxymyristoyl]-alpha-D-glucosamine N-acetyltransferase | UDP-3-O-(beta-hydroxymyristoyl)-D-glucosamine + HMA -> UDP-2,3-bis(3-hydroxytetradecanoyl)glucosamine + ACP | cytosol | 2.3.1.191 | - | -
UDP-2,3-bis(3-hydroxytetradecanoyl)glucosamine:2,3-bis-(3-hydroxytetradecanoyl)-alpha-D-glucosaminyl-1-phosphate 2,3-bis(3-hydroxytetradecanoyl)-glucosaminyltransferase | UDP-2,3-bis(3-hydroxytetradecanoyl)glucosamine + Lipid X -> UDP + Lipid A disaccharide | cytosol | 2.4.1.182 | - | -
ATP:2,3,2',3'-tetrakis(3-hydroxytetradecanoyl)-D-glucosaminyl-beta-D-1,6-glucosaminyl-alpha-phosphate 4-O'-phosphotransferase | Lipid A disaccharide + ATP -> Lipid IV(A) + ADP + H+ | cytosol | 2.7.1.130 | - | -
CMP-3-deoxy-D-manno-oct-2-ulosonate:lipid IVA 3-deoxy-D-manno-oct-2-ulosonate transferase | CMP-KDO + Lipid IV(A) -> CMP + H+ + KDO-lipid IV(A) | cytosol | 2.4.99.12 | - | -
CMP-3-deoxy-D-manno-oct-2-ulosonate:(KDO)-lipid IVA 3-deoxy-D-manno-oct-2-ulosonate transferase | KDO-lipid IV(A) + CMP-KDO -> CMP + H+ + kdo2-lipid iva | cytosol | 2.4.99.13 | - | -
Endotoxin Synthesis (lauroyl transferase) | kdo2-lipid iva + Dodecanoyl-ACP -> Lauroyl-KDO2-lipid IV(A) + ACP | cytosol | 2.3.1.241, 2.3.1.- | - | -
UDP-2,3-bis[(3R)-3-hydroxymyristoyl]-alpha-D-glucosamine 2,3-bis[(3R)-3-hydroxymyristoyl]-beta-D-glucosaminyl 1-phosphate phosphohydrolase | H2O + UDP-2,3-bis(3-hydroxytetradecanoyl)glucosamine -> 2 H+ + UMP + Lipid X | cytosol | 3.6.1.54 | - | -
phosphoenolpyruvate:D-arabinose-5-phosphate C-(1-carboxyvinyl)transferase (phosphate-hydrolysing, 2-carboxy-2-oxoethyl-forming) | H2O + Phosphoenolpyruvate + D-Arabinose5-phosphate -> 3-Deoxy-D-manno-octulosonate8-phosphate + Phosphate | cytosol | 2.5.1.55, 4.1.2.16 | - | -
3-Deoxy-D-manno-octulosonate-8-phosphate 8-phosphohydrolase | H2O + 3-Deoxy-D-manno-octulosonate8-phosphate -> KDO + Phosphate | cytosol | 3.1.3.45 | - | -
CTP:3-deoxy-D-manno-octulosonate cytidylyltransferase | CTP + KDO -> CMP-KDO + PPi + H+ | cytosol | 2.7.7.38 | - | -